One subsystem of blankName (saracardoso/Metabolic_Models), a genome-scale metabolic model of Homo sapiens: 11 reactions and 8 genes.

- NAD+ + pregnenolone → H+ + NADH + pregn-5-ene-3,20-dione in the cytosol. MAR01979 (EC 1.1.1.145), encoded by HSD3B1 or HSD3B2. PMID 2243100, 2770297, 1944309, 12832414. Closed in the default model.
- pregn-5-ene-3,20-dione → progesterone in the cytosol. MAR01980 (EC 5.3.3.1), encoded by HSD3B1 or HSD3B2. PMID 2243100, 2770297, 1944309, 12832414. Closed in the default model.
- H+ + NADPH + O2 + progesterone → 17alpha-hydroxyprogesterone + H2O + NADP+ in the cytosol. MAR01981 (EC 1.14.99.9), encoded by CYP17A1. PMID 10406467.
- 17alpha-hydroxyprogesterone + NADPH + O2 → 4-androstene-3,17-dione + acetate + H2O + NADP+ in the cytosol. MAR01985 (EC 1.14.99.-), encoded by CYP17A1 or BCO2. PMID 7578007, 10049998, 10049998, 7578007. Closed in the default model.
- 17alpha-hydroxyprogesterone + H+ + NADPH + O2 → 11-deoxycortisol + H2O + NADP+ in the cytosol. MAR01988 (EC 1.14.99.10), encoded by CYP21A2. PMID 3487786, 3038528.
- 17alpha-hydroxyprogesterone + NADPH + O2 ⇌ 4-androstene-3,17-dione + acetate + H2O + NADP+ in the endoplasmic reticulum. MAR01987 (EC 1.14.99.-), encoded by CYP17A1 or BCO2. PMID 7578007, 10049998, 10049998, 7578007.
- 11-deoxycortisol + H+ + NADPH + O2 → cortisol + H2O + NADP+ in the mitochondria. MAR01995 (EC 1.14.15.4), encoded by CYP11B1 or CYP11B2. PMID 2592361, 1741400, 9536209. Closed in the default model.
- cortisol + H+ + 2 NADPH + O2 → 11beta-hydroxyandrost-4-ene-3,17-dione + acetate + 2 H2O + 2 NADP+ in the mitochondria. MAR02000 (EC 1.14.15.4, 1.14.99.-), encoded by CYP17A1 or CYP11B1 or CYP11B2 or BCO2. PMID 10049998.
- cortisol + NADP+ → cortisone + H+ + NADPH in the cytosol. MAR01996 (EC 1.1.1.146), encoded by HSD11B1. PMID 1885595.
- cortisol + H+ + 2 NADPH + O2 → 11beta-hydroxyandrost-4-ene-3,17-dione + acetate + 2 H2O + 2 NADP+ in the cytosol. MAR01999 (EC 1.14.15.4, 1.14.99.9), encoded by CYP17A1 or CYP11B1 or CYP11B2 or BCO2. PMID 10049998.
- cortisol + H+ + 2 NADPH + O2 → 11beta-hydroxyandrost-4-ene-3,17-dione + acetate + 2 H2O + 2 NADP+ in the endoplasmic reticulum. MAR02001 (EC 1.14.15.4, 1.14.99.-), encoded by CYP17A1 or CYP11B1 or CYP11B2 or BCO2. PMID 10049998. Closed in the default model.

Subsystem: Glucocorticoid biosynthesis